# Riboflavin metabolism - Buchnera aphidicola APS (Acyrthosiphon pisum)
KEGG pathway buc00740
Organism: Buchnera aphidicola APS (Acyrthosiphon pisum) (Prokaryotes > Bacteria > Enterobacteria > Buchnera)
Genes are placed on KEGG's reference pathway by orthology. The organism may not use every step.
Class: Metabolism > Metabolism of cofactors and vitamins

## Riboflavin biosynthesis, plants and bacteria, GTP => riboflavin/FMN/FAD (module M00125, partly present)
Step 1: GTP => 2,5-Diamino-6-(5-phospho-D-ribosylamino)pyrimidin-4(3H)-one. GTP + 4 H2O <=> Formate + 2,5-Diamino-6-(5-phospho-D-ribosylamino)pyrimidin-4(3H)-one + 2 Orthophosphate (R00425, EC 3.5.4.25). Catalysed by GTP cyclohydrolase II: ribA (BU271).
Step 2: 2,5-Diamino-6-(5-phospho-D-ribosylamino)pyrimidin-4(3H)-one => 5-Amino-6-(5'-phosphoribosylamino)uracil. 2,5-Diamino-6-(5-phospho-D-ribosylamino)pyrimidin-4(3H)-one + H2O <=> 5-Amino-6-(5'-phosphoribosylamino)uracil + Ammonia (R03459, EC 3.5.4.26). Catalysed by diaminohydroxyphosphoribosylaminopyrimidine deaminase: ribD1 (BU461).
Step 3: 5-Amino-6-(5'-phosphoribosylamino)uracil => 5-Amino-6-(5'-phospho-D-ribitylamino)uracil. 5-Amino-6-(5'-phospho-D-ribitylamino)uracil + NADP+ <=> 5-Amino-6-(5'-phosphoribosylamino)uracil + NADPH + H+ (R03458, EC 1.1.1.193). Catalysed by 5-amino-6-(5-phosphoribosylamino)uracil reductase: ribD2 (BU462).
Step 4: 5-Amino-6-(5'-phospho-D-ribitylamino)uracil => 5-Amino-6-(1-D-ribitylamino)uracil. Reaction R07280. No gene is listed for this step.
Step 5: New starting compound: D-Ribulose 5-phosphate => L-3,4-Dihydroxybutan-2-one 4-phosphate. D-Ribulose 5-phosphate <=> L-3,4-Dihydroxybutan-2-one 4-phosphate + Formate (R07281, EC 4.1.99.12). Catalysed by 3,4-dihydroxy 2-butanone 4-phosphate synthase: ribB (BU059).
Step 6: 5-Amino-6-(1-D-ribitylamino)uracil + L-3,4-Dihydroxybutan-2-one 4-phosphate => 6,7-Dimethyl-8-(D-ribityl)lumazine. 5-Amino-6-(1-D-ribitylamino)uracil + L-3,4-Dihydroxybutan-2-one 4-phosphate <=> 6,7-Dimethyl-8-(D-ribityl)lumazine + 2 H2O + Orthophosphate (R04457, EC 2.5.1.78). Catalysed by 6,7-dimethyl-8-ribityllumazine synthase: ribH (BU459).
Step 7: 6,7-Dimethyl-8-(D-ribityl)lumazine => Riboflavin. 2 6,7-Dimethyl-8-(D-ribityl)lumazine <=> Riboflavin + 5-Amino-6-(1-D-ribitylamino)uracil (R00066, EC 2.5.1.9). Catalysed by riboflavin synthase: ribE (BU112).
Step 8: Riboflavin => FMN. ATP + Riboflavin <=> ADP + FMN (R00549, EC 2.7.1.26). Catalysed by riboflavin kinase / FMN adenylyltransferase: ribF (BU150).
Step 9: FMN => FAD. ATP + FMN <=> Diphosphate + FAD (R00161, EC 2.7.7.2). Catalysed by riboflavin kinase / FMN adenylyltransferase: ribF.
